Galactose metabolism in Blautia sp. CAG:257
Subsystem of 1262756.0 (lanl/friendlyNets), a genome-scale metabolic model of Blautia sp. CAG:257. It holds 16 reactions and 18 genes.
The model file names no subsystems; reactions are grouped by the subsystem or pathway that their identifiers have in BiGG, VMH, KEGG or MetaCyc, so a group may be only a fragment of its pathway.

- UDP-glucose <-> UDP-galactose in the cytosol. UDPglucose 4-epimerase (EC 5.1.3.2), encoded by CDA06447.1 or CDA05232.1.
- UDP-galactose <-> UDP-D-galacto-1,4-furanose in the cytosol. UDP-D-galactopyranose furanomutase (EC 5.4.99.9), encoded by CDA06517.1 or CDA05557.1.
- UDP-glucose + D-Galactose 1-phosphate <-> UDP-galactose + Glucose-1-phosphate in the cytosol. UDPglucose:alpha-D-galactose-1-phosphate uridylyltransferase (EC 2.7.7.12), encoded by CDA05680.1.
- Dulcose + Protein N-pros-phosphohistidine <-> Protein histidine + Galactitol 1-phosphate in the cytosol. Protein-N(pai)-phosphohistidine:sugar N(pai)-phosphotransferase (EC 2.7.1.69), encoded by CDA06687.1 or CDA06687.1 or CDA06687.1.
- NAD + Galactitol 1-phosphate <-> NADH + H+ + D-Tagatose 6-phosphate in the cytosol. Galactitol-1-phosphate:NAD oxidoreductase (EC 1.1.1.-, 1.1.1.251), encoded by CDA04836.1.
- D-Tagatose 6-phosphate + ATP -> D-Tagatose 1,6-biphosphate + ADP + H+ in the cytosol. ATP:D-tagatose-6-phosphate 1-phosphotransferase (EC 2.7.1.11, 2.7.1.144, 2.7.1.56), encoded by CDA06904.1 or CDA06404.1 or CDA06120.1 or CDA04268.1.
- D-Tagatose 1,6-biphosphate <-> Glycerone-phosphate + Glyceraldehyde3-phosphate in the cytosol. D-tagatose 1,6-bisphosphate D-glyceraldehyde-3-phosphate-lyase (glycerone-phosphate-forming) (EC 4.1.2.40), encoded by CDA06671.1.
- N-Acetyl-D-galactosamine 6-phosphate + H2O <-> D-Galactosamine 6-phosphate + Acetate in the cytosol. N-Acetyl-D-galactosamine 6-phosphate amidohydrolase (EC 3.5.1.25), encoded by CDA05101.1.
- Stachyose + H2O -> Galactose + Melitose in the cytosol. a-galactosidase (stachyose) (EC 3.2.1.22), encoded by CDA06020.1.
- Melibiose + H2O <-> D-Glucose + Galactose in the cytosol. melibiose galactohydrolase (EC 3.2.1.22), encoded by CDA06020.1.
- ATP + Galactose -> ADP + H+ + D-Galactose 1-phosphate in the cytosol. ATP:D-galactose 1-phosphotransferase (EC 2.7.1.6), encoded by CDA05681.1.
- D-Galactose 1-phosphate + UTP -> PPi + UDP-galactose in the cytosol. UTP:alpha-D-galactose-1-phosphate uridylyltransferase (EC 2.7.7.10), encoded by CDA05680.1.
- Melitose + H2O -> Sucrose + Galactose in the cytosol. Raffinose galactohydrolase (EC 3.2.1.22), encoded by CDA06020.1.
- Sucrose + H2O -> D-Glucose + D-Fructose in the cytosol. sucrose glucohydrolase (EC 3.2.1.10, 3.2.1.20, 3.2.1.48), encoded by CDA04707.1 or CDA07019.1.
- H2O + Melitose -> D-Fructose + Melibiose in the cytosol. Raffinose fructohydrolase (EC 3.2.1.26), encoded by CDA05775.1.
- Manninotriose + H2O -> Galactose + Melibiose in the cytosol. rxn03838 (EC 3.2.1.22), encoded by CDA06020.1.

Genes: CDA06904.1, CDA06404.1, CDA06120.1, CDA04268.1, CDA06447.1, CDA05232.1, CDA06671.1, CDA04707.1, CDA07019.1, CDA06517.1, CDA05557.1, CDA06687.1, CDA06020.1, CDA04836.1, CDA05680.1, CDA05101.1, CDA05775.1, CDA05681.1